A KEGG organism pathway
Organism: Vibrio sp. STUT-A16 (Prokaryotes > Bacteria > other Gammaproteobacteria > Vibrio)
The steps and any description are KEGG's general ones. This genome's genes are matched to them by orthology.
Only part of this genome's gene assignments is listed here.

Genes
rplA (VspSTUT16_01340): large subunit ribosomal protein L1 [K02863]
rplJ (VspSTUT16_01350): large subunit ribosomal protein L10 [K02864]
rplK (VspSTUT16_01330): large subunit ribosomal protein L11 [K02867]
rplN (VspSTUT16_28110): large subunit ribosomal protein L14 [K02874]
rplO (VspSTUT16_28020): large subunit ribosomal protein L15 [K02876]
rplP (VspSTUT16_28140): large subunit ribosomal protein L16 [K02878]
rplQ (VspSTUT16_27960): large subunit ribosomal protein L17 [K02879]
rplR (VspSTUT16_28050): large subunit ribosomal protein L18 [K02881]
rplB (VspSTUT16_28180): large subunit ribosomal protein L2 [K02886]
rplT (VspSTUT16_18660): large subunit ribosomal protein L20 [K02887]
rplU (VspSTUT16_27550): large subunit ribosomal protein L21 [K02888]
rplV (VspSTUT16_28160): large subunit ribosomal protein L22 [K02890]
rplW (VspSTUT16_28190): large subunit ribosomal protein L23 [K02892]
rplX (VspSTUT16_28100): large subunit ribosomal protein L24 [K02895]
rplY (VspSTUT16_19360): large subunit ribosomal protein L25 [K02897]
rpmA (VspSTUT16_27540): large subunit ribosomal protein L27 [K02899]
rpmB (VspSTUT16_29050): large subunit ribosomal protein L28 [K02902]
rpmC (VspSTUT16_28130): large subunit ribosomal protein L29 [K02904]
rplC (VspSTUT16_28210): large subunit ribosomal protein L3 [K02906]
rpmD (VspSTUT16_28030): large subunit ribosomal protein L30 [K02907]
rpmE2 (VspSTUT16_07270): large subunit ribosomal protein L31 [K02909]
rpmE (VspSTUT16_28230): large subunit ribosomal protein L31 [K02909]
rpmF (VspSTUT16_10370): large subunit ribosomal protein L32 [K02911]
rpmG (VspSTUT16_29040): large subunit ribosomal protein L33 [K02913]
rpmH (VspSTUT16_31260): large subunit ribosomal protein L34 [K02914]
rpmI (VspSTUT16_18670): large subunit ribosomal protein L35 [K02916]
rplE (VspSTUT16_28090): large subunit ribosomal protein L5 [K02931]
rplL (VspSTUT16_01360): large subunit ribosomal protein L7/L12 [K02935]
rplI (VspSTUT16_02960): large subunit ribosomal protein L9 [K02939]
rpsK (VspSTUT16_27990): small subunit ribosomal protein S11 [K02948]
rpsL (VspSTUT16_02620): small subunit ribosomal protein S12 [K02950]
rpsM (VspSTUT16_28000): small subunit ribosomal protein S13 [K02952]
rpsN (VspSTUT16_28080): small subunit ribosomal protein S14 [K02954]
rpsO (VspSTUT16_05720): small subunit ribosomal protein S15 [K02956]
rpsP (VspSTUT16_04970): small subunit ribosomal protein S16 [K02959]
rpsQ (VspSTUT16_28120): small subunit ribosomal protein S17 [K02961]
rpsR (VspSTUT16_02950): small subunit ribosomal protein S18 [K02963]
rpsS (VspSTUT16_28170): small subunit ribosomal protein S19 [K02965]
rpsB (VspSTUT16_07440): small subunit ribosomal protein S2 [K02967]
rpsT (VspSTUT16_25800): 30S ribosomal protein S20 [K02968]
rpsU (VspSTUT16_27020): small subunit ribosomal protein S21 [K02970]
rpsC (VspSTUT16_28150): small subunit ribosomal protein S3 [K02982]
rpsD (VspSTUT16_27980): small subunit ribosomal protein S4 [K02986]
rpsE (VspSTUT16_28040): small subunit ribosomal protein S5 [K02988]
rpsF (VspSTUT16_02930): small subunit ribosomal protein S6 [K02990]
rpsG (VspSTUT16_02630): small subunit ribosomal protein S7 [K02992]
rpsH (VspSTUT16_28070): small subunit ribosomal protein S8 [K02994]
rpsI (VspSTUT16_26710): small subunit ribosomal protein S9 [K02996]

The pathway described above: Ribosome - Vibrio sp. STUT-A16
KEGG pathway vis03010
Class: Genetic Information Processing > Translation
